MAG9 (Sahak212/metabolic_models): glycolysis IV (plant cytosol)
Organism: an organism or community that the file does not name
36 reactions and 12 genes.

reaction | equation | compartment | EC | gene rule | PMID
rxn00459_c0: 2-phospho-D-glycerate hydro-lyase (phosphoenolpyruvate-forming) | 2-Phospho-D-glycerate ⇌ H2O + Phosphoenolpyruvate | cytosol | 4.2.1.11 | contig_201_pilon_pilon_211132_212382 or contig_422_pilon_pilon_76864_78099 | -
rxn00148_c0: ATP:pyruvate 2-O-phosphotransferase | H+ + ADP + Phosphoenolpyruvate → Pyruvate + ATP | cytosol | 2.7.1.40 | contig_201_pilon_pilon_358197_359945 or contig_422_pilon_pilon_75259_73529 | -
rxn00304_c0: GTP:pyruvate 2-O-phosphotransferase | H+ + Phosphoenolpyruvate + GDP → Pyruvate + GTP | cytosol | 2.7.1.40 | contig_201_pilon_pilon_358197_359945 or contig_422_pilon_pilon_75259_73529 | -
rxn00411_c0: CTP:pyruvate 2-O-phosphotransferase | H+ + Phosphoenolpyruvate + CDP → Pyruvate + CTP | cytosol | 2.7.1.40 | contig_201_pilon_pilon_358197_359945 or contig_422_pilon_pilon_75259_73529 | -
rxn00554_c0: CTP:D-fructose-6-phosphate 1-phosphotransferase | CTP + D-fructose-6-phosphate → H+ + CDP + D-fructose-1,6-bisphosphate | cytosol | 2.7.1.11 | contig_201_pilon_pilon_357229_358173 or scaffold_413_pilon_pilon_89015_90097 | -
rxn00786_c0: D-fructose-1,6-bisphosphate D-glyceraldehyde-3-phosphate-lyase (glycerone-phosphate-forming) | D-fructose-1,6-bisphosphate ⇌ Glycerone-phosphate + Glyceraldehyde3-phosphate | cytosol | 4.1.2.13, 4.1.2.7 | contig_64_pilon_pilon_317861_317013 | -
rxn00747_c0: D-glyceraldehyde-3-phosphate aldose-ketose-isomerase | Glyceraldehyde3-phosphate ⇌ Glycerone-phosphate | cytosol | 5.3.1.1 | contig_201_pilon_pilon_208757_209494 | -
rxn01334_c0: Sedoheptulose 1,7-bisphosphate D-glyceraldehyde-3-phosphate-lyase | Sedoheptulose 1,7-bisphosphate ⇌ Glycerone-phosphate + D-Erythrose4-phosphate | cytosol | 4.1.2.13, 4.1.2.7 | contig_64_pilon_pilon_317861_317013 | -
rxn01870_c0: D-Fructose 1-phosphate D-glyceraldehyde-3-phosphate-lyase | D-fructose-1-phosphate ⇌ Glycerone-phosphate + D-Glyceraldehyde | cytosol | 4.1.2.13, 4.1.2.7 | contig_64_pilon_pilon_317861_317013 | -
rxn15116_c0: beta-D-fructose-1,6-bisphosphate D-glyceraldehyde-3-phosphate-lyase (glycerone-phosphate-forming) | 1,6-di-O-phosphonato-beta-D-fructofuranose ⇌ Glycerone-phosphate + Glyceraldehyde3-phosphate | cytosol | 4.1.2.13, 4.1.2.7 | contig_64_pilon_pilon_317861_317013 | -
rxn00781_c0: D-Glyceraldehyde-3-phosphate:NAD+ oxidoreductase(phosphorylating) | Phosphate + NAD + Glyceraldehyde3-phosphate ⇌ H+ + NADH + 1,3-Bisphospho-D-glycerate | cytosol | 1.2.1.12 | contig_201_pilon_pilon_206429_207433 | -
rxn01100_c0: ATP:3-phospho-D-glycerate 1-phosphotransferase | ATP + 3-Phosphoglycerate ⇌ ADP + 1,3-Bisphospho-D-glycerate | cytosol | 2.7.2.3 | contig_201_pilon_pilon_207457_208623 | -
rxn01346_c0: CTP:Sedoheptulose 7-phosphate 1-phosphotransferase | CTP + Sedoheptulose7-phosphate → H+ + CDP + Sedoheptulose 1,7-bisphosphate | cytosol | 2.7.1.11 | contig_201_pilon_pilon_357229_358173 or scaffold_413_pilon_pilon_89015_90097 | -
rxn02315_c0: CTP:D-Tagatose 6-phosphate 1-phosphotransferase | CTP + D-Tagatose 6-phosphate → H+ + CDP + D-Tagatose 1,6-biphosphate | cytosol | 2.7.1.11 | contig_201_pilon_pilon_357229_358173 or scaffold_413_pilon_pilon_89015_90097 | -
rxn15063_c0: CTP:D-fructose-6-phosphate 1-phosphotransferase | CTP + 6-O-phosphonato-beta-D-fructofuranose → H+ + CDP + 1,6-di-O-phosphonato-beta-D-fructofuranose | cytosol | 2.7.1.11 | contig_201_pilon_pilon_357229_358173 or scaffold_413_pilon_pilon_89015_90097 | -
rxn00460_c0: UTP:pyruvate 2-O-phosphotransferase | H+ + UDP + Phosphoenolpyruvate → Pyruvate + UTP | cytosol | 2.7.1.40 | contig_201_pilon_pilon_358197_359945 or contig_422_pilon_pilon_75259_73529 | -
rxn00556_c0: UTP:D-fructose-6-phosphate 1-phosphotransferase | UTP + D-fructose-6-phosphate → H+ + UDP + D-fructose-1,6-bisphosphate | cytosol | 2.7.1.11 | contig_201_pilon_pilon_357229_358173 or scaffold_413_pilon_pilon_89015_90097 | -
rxn01347_c0: UTP:Sedoheptulose 7-phosphate 1-phosphotransferase | UTP + Sedoheptulose7-phosphate → H+ + UDP + Sedoheptulose 1,7-bisphosphate | cytosol | 2.7.1.11 | contig_201_pilon_pilon_357229_358173 or scaffold_413_pilon_pilon_89015_90097 | -
rxn02316_c0: UTP:D-Tagatose 6-phosphate 1-phosphotransferase | UTP + D-Tagatose 6-phosphate → H+ + UDP + D-Tagatose 1,6-biphosphate | cytosol | 2.7.1.11 | contig_201_pilon_pilon_357229_358173 or scaffold_413_pilon_pilon_89015_90097 | -
rxn15065_c0: UTP:D-fructose-6-phosphate 1-phosphotransferase | UTP + 6-O-phosphonato-beta-D-fructofuranose → H+ + UDP + 1,6-di-O-phosphonato-beta-D-fructofuranose | cytosol | 2.7.1.11 | contig_201_pilon_pilon_357229_358173 or scaffold_413_pilon_pilon_89015_90097 | -
rxn00517_c0: ITP:pyruvate 2-O-phosphotransferase | H+ + Phosphoenolpyruvate + IDP → Pyruvate + ITP | cytosol | 2.7.1.40 | contig_201_pilon_pilon_358197_359945 or contig_422_pilon_pilon_75259_73529 | -
rxn00557_c0: ITP:D-fructose-6-phosphate 1-phosphotransferase | ITP + D-fructose-6-phosphate → H+ + IDP + D-fructose-1,6-bisphosphate | cytosol | 2.7.1.11 | contig_201_pilon_pilon_357229_358173 or scaffold_413_pilon_pilon_89015_90097 | -
rxn01348_c0: ITP:Sedoheptulose 7-phosphate 1-phosphotransferase | ITP + Sedoheptulose7-phosphate → H+ + IDP + Sedoheptulose 1,7-bisphosphate | cytosol | 2.7.1.11 | contig_201_pilon_pilon_357229_358173 or scaffold_413_pilon_pilon_89015_90097 | -
rxn02317_c0: ITP:D-Tagatose 6-phosphate 1-phosphotransferase | ITP + D-Tagatose 6-phosphate → H+ + IDP + D-Tagatose 1,6-biphosphate | cytosol | 2.7.1.11 | contig_201_pilon_pilon_357229_358173 or scaffold_413_pilon_pilon_89015_90097 | -
rxn15066_c0: ITP:D-fructose-6-phosphate 1-phosphotransferase | ITP + 6-O-phosphonato-beta-D-fructofuranose → H+ + IDP + 1,6-di-O-phosphonato-beta-D-fructofuranose | cytosol | 2.7.1.11 | contig_201_pilon_pilon_357229_358173 or scaffold_413_pilon_pilon_89015_90097 | -
rxn00840_c0: dATP:pyruvate 2-O-phosphotransferase | H+ + Phosphoenolpyruvate + dADP → Pyruvate + dATP | cytosol | 2.7.1.40 | contig_201_pilon_pilon_358197_359945 or contig_422_pilon_pilon_75259_73529 | -
rxn01354_c0: dGTP:pyruvate 2-O-phosphotransferase | H+ + Phosphoenolpyruvate + dGDP → Pyruvate + dGTP | cytosol | 2.7.1.40 | contig_201_pilon_pilon_358197_359945 or contig_422_pilon_pilon_75259_73529 | -
rxn01667_c0: NTP:pyruvate O2-phosphotransferase | H+ + Phosphoenolpyruvate + NDP → Pyruvate + NTP | cytosol | 2.7.1.40 | contig_201_pilon_pilon_358197_359945 or contig_422_pilon_pilon_75259_73529 | -
rxn00545_c0: ATP:D-fructose-6-phosphate 1-phosphotransferase | ATP + D-fructose-6-phosphate → H+ + ADP + D-fructose-1,6-bisphosphate | cytosol | 2.7.1.11 | contig_201_pilon_pilon_357229_358173 or scaffold_413_pilon_pilon_89015_90097 | -
rxn00551_c0: diphosphate:D-fructose-6-phosphate 1-phosphotransferase | PPi + D-fructose-6-phosphate → Phosphate + H+ + D-fructose-1,6-bisphosphate | cytosol | 2.7.1.90 | contig_201_pilon_pilon_357220_358176 or scaffold_413_pilon_pilon_89015_90097 | -
rxn01106_c0: 2-Phospho-D-glycerate 2,3-phosphomutase | 2-Phospho-D-glycerate ⇌ 3-Phosphoglycerate | cytosol | 5.4.2.12 | contig_201_pilon_pilon_209530_211056 | -
rxn01343_c0: ATP:Sedoheptulose 7-phosphate 1-phosphotransferase | ATP + Sedoheptulose7-phosphate → H+ + ADP + Sedoheptulose 1,7-bisphosphate | cytosol | 2.7.1.11 | contig_201_pilon_pilon_357229_358173 or scaffold_413_pilon_pilon_89015_90097 | -
rxn02314_c0: ATP:D-tagatose-6-phosphate 1-phosphotransferase | ATP + D-Tagatose 6-phosphate → H+ + ADP + D-Tagatose 1,6-biphosphate | cytosol | 2.7.1.11 | contig_201_pilon_pilon_357229_358173 or scaffold_413_pilon_pilon_89015_90097 | -
rxn02936_c0: 3-Phospho-D-erythronate hydro-lyase | 3-Phospho-D-erythronate ⇌ H2O + Phosphoenol-4-deoxy-3-tetrulosonate | cytosol | 4.2.1.11 | contig_201_pilon_pilon_211132_212382 or contig_422_pilon_pilon_76864_78099 | -
rxn15298_c0: diphosphate:beta-D-fructose-6-phosphate 1-phosphotransferase | PPi + 6-O-phosphonato-beta-D-fructofuranose → Phosphate + H+ + 1,6-di-O-phosphonato-beta-D-fructofuranose | cytosol | 2.7.1.90 | contig_201_pilon_pilon_357220_358176 or scaffold_413_pilon_pilon_89015_90097 | -
rxn15493_c0: ATP:D-fructose-6-phosphate 1-phosphotransferase | ATP + 6-O-phosphonato-beta-D-fructofuranose → H+ + ADP + 1,6-di-O-phosphonato-beta-D-fructofuranose | cytosol | 2.7.1.11 | contig_201_pilon_pilon_357229_358173 or scaffold_413_pilon_pilon_89015_90097 | -